One subsystem of ecoli (jotech/gapseq), a genome-scale metabolic model of an organism or community that the file does not name: 5 reactions and 3 genes.

1. ATP:AMP phosphotransferase, EC 2.7.4.3
   H+ + ATP + AMP ⇌ 2 ADP  (cytosol)
   Genes: NP_415007.1

2. IMP:L-aspartate ligase (GDP-forming), EC 6.3.4.4
   GTP + L-Aspartate + IMP → Phosphate + 2 H+ + GDP + Adenylosuccinate  (cytosol)
   Genes: NP_418598.1

3. N6-(1,2-dicarboxyethyl)AMP AMP-lyase (fumarate-forming), EC 4.3.2.2
   Adenylosuccinate ⇌ AMP + Fumarate  (cytosol)
   Genes: NP_415649.1

4. 1-(5'-Phosphoribosyl)-5-amino-4-(N-succinocarboxamide)-imidazole AMP-lyase, EC 4.3.2.2
   SAICAR ⇌ H+ + Fumarate + AICAR  (cytosol)
   Genes: NP_415649.1

5. ATP:dAMP phosphotransferase, EC 2.7.4.3
   H+ + ATP + dAMP ⇌ ADP + dADP  (cytosol)
   Genes: NP_415007.1

Genes: NP_415007.1, NP_415649.1, NP_418598.1

Subsystem: adenosine ribonucleotides de novo biosynthesis